One subsystem of Path2Models BMID000000141099, a genome-scale metabolic model of Geobacillus sp. (strain WCH70): 2 reactions and 4 genes.
The model assigns no subsystems; reactions are grouped by the KEGG pathway of their KEGG reaction, so a group may be only a fragment of its pathway. Arrows are two-way because the pipeline did not curate directions.

reaction | equation | compartment | EC | gene rule | PMID
L-tyrosine:2-oxoglutarate aminotransferase | 2-oxoglutarate + L-tyrosine zwitterion <=> 3-(4-hydroxyphenyl)pyruvate + L-glutamate | intracellular | 2.6.1.1, 2.6.1.5, 2.6.1.57, 2.6.1.9 | GWCH70_2112 or GWCH70_2137 | -
Prephenate:NAD+ oxidoreductase(decarboxylating) | prephenate + NAD(+) <=> NADH(2-) + CO(2) + 3-(4-hydroxyphenyl)pyruvate | intracellular | 1.3.1.12, 1.3.1.43, 1.3.1.52 | GWCH70_2136 or MetaCyc_GH2C_2231_MONOMER | -

Subsystem: Novobiocin biosynthesis